SRR9206149.asm1 (Gibbons-Lab/2021_microbiome_course_data): Cholesterol degradation
Organism: an organism or community that the file does not name
29 reactions and 2 genes.
The model file names no subsystems; reactions are grouped by the subsystem or pathway that their identifiers have in BiGG, VMH, KEGG or MetaCyc, so a group may be only a fragment of its pathway.

reaction | equation | compartment | EC | gene rule | PMID
CHOL1: MNXR19104 | Chsterol c + NAD+ → Cholest-4-en-3-one + H+ + NADH | cytosol | - | k141_84_25 | -
CYP1: MNXR19061 | Cholest-4-en-3-one + NADH + O2 → H+ + H2O + 26-Hydroxycholest-4-en-3-one + NAD+ | cytosol | - | - | -
CYP2 | 26-Hydroxycholest-4-en-3-one + NAD+ → H+ + NADH + 26-Oxocholest-4-en-3-one | cytosol | - | - | -
CYP3 | H+ + NADH + O2 + 26-Oxocholest-4-en-3-one → 26-Carboxycholest-4-en-3-one + H2O + NAD+ | cytosol | - | - | -
FADD17: MNXR86378 | ATP + 26-Carboxycholest-4-en-3-one + CoA + 3 H+ → ADP + CoA-cholest-4-en-3-one C8 side chain + Phosphate | cytosol | - | - | -
FADE281: MNXR87732 | CoA-cholest-4-en-3-one C8 side chain + FAD → CoA-24-ene-cholest-4-en-3-one C8 side chain + FADH2 | cytosol | - | - | -
ECHA191 | CoA-24-ene-cholest-4-en-3-one C8 side chain + H2O ⇌ CoA-24-hydroxy-cholest-4-en-3-one C8 side chain | cytosol | - | - | -
FADB2 | CoA-24-hydroxy-cholest-4-en-3-one C8 side chain + NAD+ → H+ + NADH + CoA-24-one-cholest-4-en-3-one C8 side chain | cytosol | - | - | -
FADE51: MNXR76950 | CoA + CoA-24-one-cholest-4-en-3-one C8 side chain → CoA-cholest-4-en-3-one C5 side chain + Propanoyl-CoA | cytosol | - | - | -
CHOLCOA: MNXR87732 | CoA-cholest-4-en-3-one C5 side chain + FAD → CoA-22-ene-cholest-4-en-3-one C5 side chain + FADH2 | cytosol | - | - | -
ECHA192 | CoA-22-ene-cholest-4-en-3-one C5 side chain + H2O ⇌ CoA-22-hydroxy-cholest-4-en-3-one C5 side chain | cytosol | - | - | -
FADB3 | CoA-22-hydroxy-cholest-4-en-3-one C5 side chain + NAD+ → H+ + NADH + CoA-22-one-cholest-4-en-3-one C5 side chain | cytosol | - | - | -
FADE52: MNXR22325 | CoA + CoA-22-one-cholest-4-en-3-one C5 side chain → Acetyl-CoA + CoA-cholest-4-en-3-one C3 side chain | cytosol | - | - | -
FADE282: MNXR87738 | CoA-cholest-4-en-3-one C3 side chain + FAD + H+ → CoA-20-ene-cholest-4-en-3-one C5 side chain + FADH2 | cytosol | - | - | -
ECHA193 | CoA-20-ene-cholest-4-en-3-one C5 side chain + H2O ⇌ CoA-20-hydroxy-cholest-4-en-3-one C5 side chain | cytosol | - | - | -
PRCOA1: MNXR76960 | CoA-20-hydroxy-cholest-4-en-3-one C5 side chain → Androst-4-ene-3,17-dione + 4 H+ + Propanoyl-CoA | cytosol | - | - | -
KSTD: MNXR85993 | Androst-4-ene-3,17-dione + NAD+ → Androsta-1,4-diene-3,17-dione + H+ + NADH | cytosol | - | - | -
KSH: R09860 | Androsta-1,4-diene-3,17-dione + H+ + NADH + O2 → 9alpha-Hydroxyandrosta-1,4-diene-3,17-dione + H2O + NAD+ | cytosol | - | - | -
3HSA: MNXR19078 | 9alpha-Hydroxyandrosta-1,4-diene-3,17-dione → Secophenol | cytosol | - | - | -
HSA: MNXR75761 | Secophenol + Reduced FMN + O2 → 3,4-Dihydroxy-9,10-secoandrosta-1,3,5(10)-triene-9,17-dione + FMN C17H19N4O9P + H2O | cytosol | - | - | -
HSAC: R04597 | 3,4-Dihydroxy-9,10-secoandrosta-1,3,5(10)-triene-9,17-dione + O2 → 9,10-disecoandrosta-1(10),2-dien-4-oate | cytosol | - | - | -
HDAD: MNXR76953 | 9,10-disecoandrosta-1(10),2-dien-4-oate + H2O → (2Z,4Z)-2-Hydroxyhexa-2,4-dienoic acid + 3-[(3aS,4S,7aS)-7a-Methyl-1,5-dioxo-octahydro-1H-inden-4-yl]propanoic acid | cytosol | - | - | -
HSAE: R09960 | H2O + (2Z,4Z)-2-Hydroxyhexa-2,4-dienoic acid → 4-Hydroxy-2-oxohexanoic acid + H+ | cytosol | - | - | -
FADD3: MNXR22341 | ATP + CoA + 3 H+ + 3-[(3aS,4S,7aS)-7a-Methyl-1,5-dioxo-octahydro-1H-inden-4-yl]propanoic acid → AMP + 3-[(3aS,4S,7aS)-7a-Methyl-1,5-dioxo-octahydro-1H-inden-4-yl]propanoyl-CoA; + Diphosphate | cytosol | - | k141_128_123 | -
HIPB | H+ + 3-[(3aS,4S,7aS)-7a-Methyl-1,5-dioxo-octahydro-1H-inden-4-yl]propanoyl-CoA; + NADH → 5-hydroxy-3-[(3aS,4S,5R,7aS)-7a-methyl-1,5-dioxo-octahydro-1H-inden-4-yl]propanoyl-CoA + NAD+ | cytosol | - | - | -
FADE30: MNXR87739 | 5-hydroxy-3-[(3aS,4S,5R,7aS)-7a-methyl-1,5-dioxo-octahydro-1H-inden-4-yl]propanoyl-CoA + FAD → FADH2 + (2E)-3-[(3aS,4S,5R,7aS)-5-hydroxy-7a-methyl-1-oxo-octahydro-1H-inden-4-yl]prop-2-enoyl-CoA | cytosol | - | - | -
ECHA20: MNXR84970 | H2O + (2E)-3-[(3aS,4S,5R,7aS)-5-hydroxy-7a-methyl-1-oxo-octahydro-1H-inden-4-yl]prop-2-enoyl-CoA → 3-[(3aS,4S,5R,7aS)-5-hydroxy-7a-methyl-1-oxo-octahydro-1H-inden-4-yl]-3-hydroxypropanoyl-CoA | cytosol | - | - | -
CHCD: MNXR22345 | 3-[(3aS,4S,5R,7aS)-5-hydroxy-7a-methyl-1-oxo-octahydro-1H-inden-4-yl]-3-hydroxypropanoyl-CoA + NAD+ → H+ + 3-[(3aS,4S,5R,7aS)-5-hydroxy-7a-methyl-1-oxo-octahydro-1H-inden-4-yl]-3-oxopropanoyl-CoA + NADH | cytosol | - | - | -
HIAA | H2O + 3-[(3aS,4S,5R,7aS)-5-hydroxy-7a-methyl-1-oxo-octahydro-1H-inden-4-yl]-3-oxopropanoyl-CoA → Acetyl-CoA + 3-[(3aS,4S,5R,7aS)-5-hydroxy-7a-methyl-1-oxo-octahydro-1H-indene-4-carboxylate | cytosol | - | - | -